One subsystem of Path2Models BMID000000140377, a genome-scale metabolic model of Sulfurospirillum deleyianum (strain ATCC 51133 / DSM 6946 / 5175): 53 reactions and 55 genes.
The model assigns no subsystems; reactions are grouped by the KEGG pathway of their KEGG reaction, so a group may be only a fragment of its pathway. Arrows are two-way because the pipeline did not curate directions.

- UDP + ADP <=> ATP + UMP(2-) in the intracellular. ATP:UMP phosphotransferase (EC 2.7.4.14, 2.7.4.22, 2.7.4.25, 2.7.4.4), encoded by Sdel_0645 or MetaCyc_GHVA_668_MONOMER.
- uracil + 5-phosphoribosyl diphosphate <=> diphosphate(3-) + UMP(2-) in the intracellular. UMP:diphosphate phospho-alpha-D-ribosyltransferase (EC 2.4.2.9), encoded by Sdel_2194 or MetaCyc_GHVA_2244_MONOMER.
- orotate + 5-phosphoribosyl diphosphate <=> diphosphate(3-) + orotidine 5'-phosphate(3-) in the intracellular. Orotidine-5'-phosphate:diphosphate phospho-alpha-D-ribosyl-transferase (EC 2.4.2.10), encoded by Sdel_2281 or MetaCyc_GHVA_2336_MONOMER.
- H(+) + orotidine 5'-phosphate(3-) <=> CO(2) + UMP(2-) in the intracellular. orotidine-5'-phosphate carboxy-lyase (UMP-forming) (EC 4.1.1.23), encoded by Sdel_1746 or MetaCyc_GHVA_1789_MONOMER.
- H2O + UMP(2-) <=> uridine + phosphate in the intracellular. Uridine 5'-monophosphate phosphohydrolase (EC 3.1.3.1, 3.1.3.2, 3.1.3.25, 3.1.3.31, 3.1.3.5, 3.1.4.16), encoded by Sdel_0199.
- H(+) + uridine + GTP <=> H(+) + GDP(2-) + UMP(2-) in the intracellular. GTP:uridine 5'-phosphotransferase (EC 2.7.1.48), no gene assigned.
- H(+) + cytidine + GTP <=> H(+) + GDP(2-) + CMP in the intracellular. GTP:cytidine 5'-phosphotransferase (EC 2.7.1.-, 2.7.1.48), no gene assigned.
- H(+) + diphosphate(3-) + UMP(2-) <=> UTP (3-) + H2O in the intracellular. Uridine triphosphate pyrophosphohydrolase (EC 3.1.3.31, 3.1.4.1, 3.6.1.19, 3.6.1.23, 3.6.1.8, 3.6.1.9), encoded by Sdel_2143.
- diphosphate(3-) + A 3'-phosphopolynucleotide <=> UTP (3-) + A 3'-phosphopolynucleotide in the intracellular. UTP:RNA uridylyltransferase (EC 2.7.7.48, 2.7.7.52, 2.7.7.6), encoded by Sdel_0353 or Sdel_0354 or Sdel_0646 or Sdel_1942.
- UDP + A 3'-phosphopolynucleotide <=> A 3'-phosphopolynucleotide + phosphate in the intracellular. polyribonucleotide:phosphate uridylyltransferase (EC 2.7.7.8), encoded by Sdel_0600.
- A 3'-phosphopolynucleotide + CTP(3-) <=> diphosphate(3-) + A 3'-phosphopolynucleotide in the intracellular. CTP:RNA cytidylyltransferase (DNA-directed) (EC 2.7.7.48, 2.7.7.6), encoded by Sdel_0353 or Sdel_0354 or Sdel_0646 or Sdel_1942.
- CDP + A 3'-phosphopolynucleotide <=> A 3'-phosphopolynucleotide + phosphate in the intracellular. polyribonucleotide:phosphate cytidylyltransferase (EC 2.7.7.8), encoded by Sdel_0600.
- diphosphate(3-) + DNA <=> dCTP(3-) + DNA in the intracellular. Deoxycytidine triphosphate:DNA deoxynucleotidyltransferase (DNA-directed) (EC 2.7.7.7), encoded by Sdel_0004 or Sdel_0442 or Sdel_0558 or Sdel_0632 or Sdel_0828 or Sdel_0864 or Sdel_1375 or Sdel_1605.
- thioredoxin + CTP(3-) <=> thioredoxin disulfide + H2O + dCTP(3-) in the intracellular. 2'-Deoxyuridine 5'-triphosphate:oxydized-thioredoxin 2'-oxidoreductase (EC 1.17.4.2), encoded by Sdel_0052.
- H(+) + ATP + dCDP <=> dCTP(3-) + ADP in the intracellular. ATP:dCDP phosphotransferase (EC 2.7.4.6), encoded by Sdel_0225 or MetaCyc_GHVA_232_MONOMER.
- H(+) + H2O + dCTP(3-) <=> NH4(+) + dUTP(3-) in the intracellular. dCTP aminohydrolase (EC 3.5.4.13, 3.5.4.14), encoded by Sdel_2200 or MetaCyc_GHVA_2250_MONOMER.
- thioredoxin disulfide + H2O + dUTP(3-) <=> UTP (3-) + thioredoxin in the intracellular. 2'-Deoxyuridine 5'-triphosphate:oxydized-thioredoxin 2'-oxidoreductase (EC 1.17.4.2), encoded by Sdel_0052.
- thioredoxin + UDP <=> thioredoxin disulfide + H2O + dUDP in the intracellular. 2'-Deoxyuridine 5'-diphosphate:oxidized-thioredoxin 2'-oxidoreductase (EC 1.17.4.1), encoded by Sdel_0049 or Sdel_0054 or MetaCyc_GHVA_55_MONOMER or MetaCyc_GHVA_60_MONOMER.
- H(+) + ATP + dUDP <=> dUTP(3-) + ADP in the intracellular. ATP:dUDP phosphotransferase (EC 2.7.4.6), encoded by Sdel_0225.
- H2O + dUTP(3-) <=> H(+) + diphosphate(3-) + dUMP in the intracellular. dUTP nucleotidohydrolase (EC 3.6.1.19, 3.6.1.23), encoded by Sdel_2143 or MetaCyc_GHVA_1924_MONOMER.
- H(+) + (6R)-5,10-methylenetetrahydrofolate + dUMP + NADPH <=> dTMP + NADP(+) + (6S)-5,6,7,8-tetrahydrofolate in the intracellular. 5,10-methylenetetrahydrofolate,NADPH:dUMP C-methyltransferase (EC 2.1.1.148), encoded by Sdel_0001 or MetaCyc_GHVA_1_MONOMER.
- dTDP + ADP <=> dTMP + ATP in the intracellular. ATP:dTMP phosphotransferase (EC 2.7.4.12, 2.7.4.9), encoded by Sdel_1287 or MetaCyc_GHVA_1318_MONOMER.
- H2O + dTMP <=> thymidine + phosphate in the intracellular. Thymidylate 5'-phosphohydrolase (EC 3.1.3.35, 3.1.3.5), encoded by Sdel_0199.
- H(+) + dTMP + ADP <=> ATP + thymidine in the intracellular. ATP:thymidine 5'-phosphotransferase (EC 2.7.1.21), no gene assigned.
- thymidine + phosphate <=> thymine + 2-deoxy-alpha-D-ribose 1-phosphate(2-) in the intracellular. thymidine:phosphate deoxy-alpha-D-ribosyltransferase (EC 2.4.2.2, 2.4.2.4), no gene assigned.
- H(+) + H2O + 5-methylcytosine <=> NH4(+) + thymine in the intracellular. 5-Methylcytosine aminohydrolase (EC 3.5.4.1), encoded by Sdel_1483.
- H(+) + H2O + CTP(3-) <=> UTP (3-) + NH4(+) in the intracellular. CTP aminohydrolase (EC 3.5.4.13), encoded by Sdel_2200.
- 2 H(+) + CTP(3-) + ADP + phosphate <=> UTP (3-) + NH4(+) + ATP in the intracellular. UTP:ammonia ligase (ADP-forming) (EC 6.3.4.2), encoded by Sdel_0045.
- H(+) + H2O + cytosine <=> NH4(+) + uracil in the intracellular. Cytosine aminohydrolase (EC 3.5.4.1), encoded by Sdel_1483 or MetaCyc_GHVA_1514_MONOMER.
- H(+) + H2O + cytidine <=> NH4(+) + uridine in the intracellular. Cytidine aminohydrolase (EC 3.5.4.5), no gene assigned.
- uridine + phosphate <=> uracil + alpha-D-ribose 1-phosphate(2-) in the intracellular. Uridine:phosphate alpha-D-ribosyltransferase (EC 2.4.2.2, 2.4.2.3), no gene assigned.
- H(+) + ADP + UMP(2-) <=> uridine + ATP in the intracellular. ATP:uridine 5'-phosphotransferase (EC 2.7.1.48), no gene assigned.
- H(+) + UDP + ATP <=> UTP (3-) + ADP in the intracellular. ATP:UDP phosphotransferase (EC 2.7.4.6), encoded by Sdel_0225 or MetaCyc_GHVA_232_MONOMER.
- 2 H(+) + CTP(3-) + ADP + L-glutamate + phosphate <=> UTP (3-) + H2O + ATP + L-glutamine zwitterion in the intracellular. UTP:L-glutamine amido-ligase (ADP-forming) (EC 6.3.4.2), encoded by Sdel_0045 or MetaCyc_GHVA_51_MONOMER.
- H2O + 2 ATP + L-glutamine zwitterion + bicarbonate <=> 2 H(+) + carbamoyl phosphate(2-) + 2 ADP + L-glutamate + phosphate in the intracellular. hydrogen-carbonate:L-glutamine amido-ligase (ADP-forming, carbamate-phosphorylating) (EC 6.3.5.5), encoded by Sdel_0189 or Sdel_1923 or MetaCyc_GHVA_196_MONOMER or MetaCyc_GHVA_1891_MONOMER or MetaCyc_GHVA_1967_MONOMER.
- H(+) + N-carbamoyl-L-aspartate(2-) + phosphate <=> carbamoyl phosphate(2-) + L-aspartate(1-) in the intracellular. carbamoyl-phosphate:L-aspartate carbamoyltransferase (EC 2.1.3.2), encoded by Sdel_0327 or MetaCyc_GHVA_335_MONOMER.
- H(+) + H(+) + UDP + phosphate <=> UTP (3-) + H2O in the intracellular. UTP phosphohydrolase (EC 3.1.3.31, 3.1.3.8, 3.6.1.15, 3.6.1.28, 3.6.1.3, 3.6.1.39, 3.6.1.5, 3.6.1.6, 3.6.1.9, 3.6.3.44, 3.6.4.1, 3.6.4.12, 3.6.4.13, 3.6.4.2, 3.6.4.8, 3.6.4.9), no gene assigned.
- (6R)-5,10-methylenetetrahydrofolate + dUMP <=> dTMP + dihydrofolate(2-) in the intracellular. 5,10-Methylenetetrahydrofolate:dUMP C-methyltransferase (EC 2.1.1.45), no gene assigned.
- H(+) + thioredoxin disulfide + NADPH <=> thioredoxin + NADP(+) in the intracellular. NADPH:oxidized-thioredoxin oxidoreductase (EC 1.6.4.5, 1.8.1.9), encoded by Sdel_0172 or Sdel_1311 or MetaCyc_GHVA_179_MONOMER.
- thioredoxin + CDP <=> thioredoxin disulfide + H2O + dCDP in the intracellular. 2'-Deoxycytidine diphosphate:oxidized-thioredoxin 2'-oxidoreductase (EC 1.17.4.1), encoded by Sdel_0049 or Sdel_0054.
- dUDP + ADP <=> dUMP + ATP in the intracellular. ATP:dUMP phosphotransferase (EC 2.7.4.14, 2.7.4.22, 2.7.4.25, 2.7.4.4, 2.7.4.9, 2.7.4.-), encoded by Sdel_1287.
- diphosphate(3-) + DNA <=> dTTP(3-) + DNA in the intracellular. deoxythymidine triphosphate:DNA deoxynucleotidyltransferase (DNA-directed) (EC 2.7.7.7), encoded by Sdel_0004 or Sdel_0442 or Sdel_0558 or Sdel_0632 or Sdel_0828 or Sdel_0864 or Sdel_1375 or Sdel_1605.
- H(+) + dTDP + ATP <=> dTTP(3-) + ADP in the intracellular. ATP:dTDP phosphotransferase (EC 2.7.4.6), encoded by Sdel_0225 or MetaCyc_GHVA_232_MONOMER.
- orotate + succinate(2-) <=> (S)-dihydroorotate + fumarate(2-) in the intracellular. (S)-dihydroorotate:fumarate oxidoreductase (EC 1.3.98.1), encoded by Sdel_1056 or MetaCyc_GHVA_1085_MONOMER.
- H2O + (S)-dihydroorotate <=> H(+) + N-carbamoyl-L-aspartate(2-) in the intracellular. (S)-dihydroorotate amidohydrolase (EC 3.5.2.3), encoded by Sdel_0326 or MetaCyc_GHVA_334_MONOMER.
- orotate + a quinol <=> a quinone + (S)-dihydroorotate in the intracellular. (S)-dihydroorotate:quinone oxidoreductase (EC 1.3.5.2), encoded by Sdel_1056.
- H(+) + NADH(2-) + orotate <=> (S)-dihydroorotate + NAD(+) in the intracellular. (S)-dihydroorotate:NAD+ oxidoreductase (EC 1.3.1.14, 1.3.3.2, 1.3.99.11), encoded by Sdel_1056 or MetaCyc_GHVA_1085_MONOMER.
- H2O + CMP <=> cytidine + phosphate in the intracellular. Cytidine-5'-monophosphate phosphohydrolase (EC 3.1.3.1, 3.1.3.2, 3.1.3.5), encoded by Sdel_0199.
- H(+) + CMP + ADP <=> ATP + cytidine in the intracellular. ATP:cytidine 5'-phosphotransferase (EC 2.7.1.-, 2.7.1.48, 2.7.1.76), no gene assigned.
- H2O + dCMP(2-) <=> 2'-deoxycytidine + phosphate in the intracellular. 2'-Deoxycytidine 5'-monophosphate phosphohydrolase (EC 3.1.3.-, 3.1.3.5), encoded by Sdel_0199.
- H(+) + CDP + ATP <=> CTP(3-) + ADP in the intracellular. ATP:CDP phosphotransferase (EC 2.7.4.3, 2.7.4.6), encoded by Sdel_0225 or MetaCyc_GHVA_232_MONOMER.
- H2O + CTP(3-) <=> H(+) + CDP + phosphate in the intracellular. CTP phosphohydrolase (EC 3.1.3.2, 3.1.3.8, 3.1.4.16, 3.1.4.37, 3.6.1.15, 3.6.1.28, 3.6.1.3, 3.6.1.5, 3.6.1.6, 3.6.1.9, 3.6.3.44, 3.6.4.1, 3.6.4.12, 3.6.4.13, 3.6.4.2, 3.6.4.8, 3.6.4.9), no gene assigned.
- CDP + ADP <=> ATP + CMP in the intracellular. ATP:CMP phosphotransferase (EC 2.7.4.14, 2.7.4.25, 2.7.4.3), no gene assigned.

Genes: Sdel_0049, Sdel_0054, MetaCyc_GHVA_55_MONOMER, MetaCyc_GHVA_60_MONOMER, Sdel_0645, MetaCyc_GHVA_668_MONOMER, Sdel_0001, MetaCyc_GHVA_1_MONOMER, Sdel_0189, Sdel_1923, MetaCyc_GHVA_196_MONOMER, MetaCyc_GHVA_1891_MONOMER, MetaCyc_GHVA_1967_MONOMER, Sdel_0327, MetaCyc_GHVA_335_MONOMER, Sdel_0326, MetaCyc_GHVA_334_MONOMER, Sdel_1056, MetaCyc_GHVA_1085_MONOMER, Sdel_2281, MetaCyc_GHVA_2336_MONOMER, Sdel_0600, Sdel_0353, Sdel_0354, Sdel_0646, Sdel_1942, Sdel_0225, MetaCyc_GHVA_232_MONOMER, Sdel_2200, Sdel_0045, MetaCyc_GHVA_51_MONOMER, Sdel_2194, MetaCyc_GHVA_2244_MONOMER, Sdel_0199, Sdel_1483, MetaCyc_GHVA_1514_MONOMER, Sdel_0172, Sdel_1311, MetaCyc_GHVA_179_MONOMER, Sdel_0052, MetaCyc_GHVA_2250_MONOMER, Sdel_0004, Sdel_0442, Sdel_0558, Sdel_0632, Sdel_0828, Sdel_0864, Sdel_1375, Sdel_1605, Sdel_1287, MetaCyc_GHVA_1318_MONOMER, Sdel_1746, MetaCyc_GHVA_1789_MONOMER, Sdel_2143, MetaCyc_GHVA_1924_MONOMER

Subsystem: Pyrimidine metabolism